6D02 (sirno/niche_expansion_data): Nitrogen metabolism
Organism: an organism or community that the file does not name
7 reactions and 4 genes.
The model file names no subsystems; reactions are grouped by the subsystem or pathway that their identifiers have in BiGG, VMH, KEGG or MetaCyc, so a group may be only a fragment of its pathway.

1. 4-(2-Aminoethyl)-1,2-benzenediol:oxygen oxidoreductase(deaminating)(flavin-containing), EC 1.4.99.4
   Dopamine + H2O + O2 => 3,4-Dihydroxyphenylacetaldehyde + Hydrogen peroxide + Ammonium  (periplasm)

2. Allantoinase, EC 3.5.2.5
   Allantoin + H2O => Allantoate + H+  (cytosol)
   Genes: SEED_fig_226_8_peg_2006

3. Nitrate reductase (Ubiquinol-8)
   Ubiquinol-8 [cytosol] + Nitrate [periplasm] => Ubiquinone-8 [cytosol] + H2O [periplasm] + Nitrite [periplasm]
   Genes: SEED_fig_226_8_peg_2066

4. Nitrite reductase (cytochrome) periplasmic
   8 H+ + Nitrite + 6 Periplasmic cytochromes c type - reduced => 2 H2O + Ammonium + 6 Periplasmic cytochromes c type oxidized  (periplasm)

5. Nitric oxide dioxygenase, EC 1.14.12.17
   Nicotinamide adenine dinucleotide - reduced + 2 Nitric oxide + 2 O2 => H+ + Nicotinamide adenine dinucleotide + 2 Nitrate  (cytosol)
   Genes: SEED_fig_226_8_peg_1614

6. Nitric oxide dioxygenase, EC 1.14.12.17
   Nicotinamide adenine dinucleotide phosphate - reduced + 2 Nitric oxide + 2 O2 => H+ + Nicotinamide adenine dinucleotide phosphate + 2 Nitrate  (cytosol)
   Genes: SEED_fig_226_8_peg_1614

7. Ureidoglycolate hydrolase, EC 3.5.3.19
   2 H+ + H2O + (-)-Ureidoglycolate => CO2 + Glyoxylate + 2 Ammonium  (cytosol)
   Genes: SEED_fig_226_8_peg_2545